# Microbial metabolism in diverse environments - Amycolatopsis cynarae (part 2 of 2)
KEGG pathway acyn01120
Organism: Amycolatopsis cynarae (Prokaryotes > Bacteria > Actinomycetota > Amycolatopsis)
Derived from the reference map by orthology, which does not show that the pathway is active here.
Only part of this genome's gene assignments is listed here.

Further reactions
- Succinate semialdehyde <=> Succinate. Succinate semialdehyde + NAD+ + H2O <=> Succinate + NADH + H+ (R00713, EC 1.2.1.16). Catalysed by succinate-semialdehyde dehydrogenase / glutarate-semialdehyde dehydrogenase: ORV05_31370.
- Succinate semialdehyde <=> Succinate. Succinate semialdehyde + NADP+ + H2O <=> Succinate + NADPH + H+ (R00714, EC 1.2.1.16, 1.2.1.79). Catalysed by succinate-semialdehyde dehydrogenase / glutarate-semialdehyde dehydrogenase: ORV05_31370.
- L-Glutamate <=> L-Glutamine. 2 L-Glutamate + NADP+ <=> L-Glutamine + 2-Oxoglutarate + NADPH + H+ (R00114, EC 1.4.1.13). Catalysed by glutamate synthase (NADPH) large chain: gltB; glutamate synthase (NADPH) small chain: ORV05_06015.
- 2-Oxoglutarate <=> Succinyl-CoA. 2-Oxoglutarate + CoA + NAD+ <=> Succinyl-CoA + CO2 + NADH + H+ (R08549, EC 1.2.1.105). Catalysed by dihydrolipoyl dehydrogenase: lpdA.
- 5-Aminolevulinate <=> Porphobilinogen. 2 5-Aminolevulinate <=> Porphobilinogen + 2 H2O (R00036, EC 4.2.1.24). Catalysed by porphobilinogen synthase: hemB (ORV05_30790).
- Porphobilinogen <=> Hydroxymethylbilane. 4 Porphobilinogen + H2O <=> Hydroxymethylbilane + 4 Ammonia (R00084, EC 2.5.1.61). Catalysed by hydroxymethylbilane synthase: hemC (ORV05_30800).
- Uroporphyrinogen III <=> Precorrin 2. 2 S-Adenosyl-L-methionine + Uroporphyrinogen III <=> 2 S-Adenosyl-L-homocysteine + Precorrin 2 (R03194, EC 2.1.1.107). Catalysed by uroporphyrin-III C-methyltransferase / precorrin-2 dehydrogenase / sirohydrochlorin ferrochelatase: cobA (ORV05_20400).
- Precorrin 2 <=> Sirohydrochlorin. Precorrin 2 + NAD+ <=> Sirohydrochlorin + NADH + H+ (R03947, EC 1.3.1.76). Catalysed by uroporphyrin-III C-methyltransferase / precorrin-2 dehydrogenase / sirohydrochlorin ferrochelatase: cobA.
- Isocitrate <=> Glyoxylate. Isocitrate <=> Succinate + Glyoxylate (R00479, EC 4.1.3.1). Catalysed by isocitrate/methylisocitrate lyase: aceA (ORV05_25935).
- 3-Phospho-D-glycerate <=> 3-Phosphonooxypyruvate. 3-Phospho-D-glycerate + NAD+ <=> 3-Phosphonooxypyruvate + NADH + H+ (R01513, EC 1.1.1.95). Catalysed by D-3-phosphoglycerate dehydrogenase / 2-oxoglutarate reductase: serA (ORV05_25655).
- D-Fructose 6-phosphate <=> D-Fructose 1,6-bisphosphate. Diphosphate + D-Fructose 6-phosphate <=> Orthophosphate + D-Fructose 1,6-bisphosphate (R00764, EC 2.7.1.90). Catalysed by ATP-dependent phosphofructokinase / diphosphate-dependent phosphofructokinase: ORV05_06975.
- L-Serine <=> 5,10-Methylenetetrahydromethanopterin. L-Serine + 5,6,7,8-Tetrahydromethanopterin <=> 5,10-Methylenetetrahydromethanopterin + Glycine + H2O (R09099, EC 2.1.2.1). Catalysed by glycine hydroxymethyltransferase: ORV05_35530.
- Homogentisate <=> 4-Maleylacetoacetate. Homogentisate + Oxygen <=> 4-Maleylacetoacetate (R02519, EC 1.13.11.5). Catalysed by homogentisate 1,2-dioxygenase: ORV05_13615.
- 3,4-Dihydroxybenzoate <=> 3-Carboxy-cis,cis-muconate. 3,4-Dihydroxybenzoate + Oxygen <=> 3-Carboxy-cis,cis-muconate (R01631, EC 1.13.11.3). Catalysed by protocatechuate 3,4-dioxygenase, alpha subunit: pcaG (ORV05_04340); protocatechuate 3,4-dioxygenase, beta subunit: pcaH (ORV05_04335).
- Formate <=> CO2. Formate + NAD+ <=> H+ + CO2 + NADH (R00519, EC 1.17.1.9). Catalysed by formate dehydrogenase major subunit: ORV05_17930; formate dehydrogenase iron-sulfur subunit: ORV05_23475.
- Benzoyl-CoA <=> 2,3-Epoxy-2,3-dihydrobenzoyl-CoA. Benzoyl-CoA + NADPH + H+ + Oxygen <=> 2,3-Epoxy-2,3-dihydrobenzoyl-CoA + NADP+ + H2O (R09555, EC 1.14.13.208). Catalysed by benzoyl-CoA 2,3-epoxidase subunit B: boxB (ORV05_36110).
- Formaldehyde <=> Formate. Formaldehyde + NAD+ + H2O <=> Formate + NADH + H+ (R00604, EC 1.2.1.46). Catalysed by glutathione-independent formaldehyde dehydrogenase: fdhA (ORV05_17145).
- D-Gluconic acid <=> 6-Phospho-D-gluconate. ATP + D-Gluconic acid <=> ADP + 6-Phospho-D-gluconate (R01737, EC 2.7.1.12). Catalysed by gluconokinase: ORV05_28295.
- Ectoine <=> 5-Hydroxyectoine. Ectoine + 2-Oxoglutarate + Oxygen <=> 5-Hydroxyectoine + Succinate + CO2 (R08050, EC 1.14.11.55). Catalysed by ectoine hydroxylase: thpD (ORV05_36175).
- 3-Hydroxypimeloyl-CoA <=> 3-Oxopimeloyl-CoA. 3-Hydroxypimeloyl-CoA + NAD+ <=> 3-Oxopimeloyl-CoA + NADH + H+ (R05305, EC 1.1.1.35). Catalysed by 3-hydroxyacyl-CoA dehydrogenase / enoyl-CoA hydratase / 3-hydroxybutyryl-CoA epimerase: ORV05_03195.
- Xanthine <=> Urate. Xanthine + NAD+ + H2O <=> Urate + NADH + H+ (R02103, EC 1.17.1.4). Catalysed by xanthine dehydrogenase YagS FAD-binding subunit: ORV05_09170.
- Urate <=> 5-Hydroxyisourate. Urate + Oxygen + H2O <=> 5-Hydroxyisourate + Hydrogen peroxide (R02106, EC 1.7.3.3). Catalysed by urate oxidase: pucL (ORV05_25065).
- 5-Hydroxyisourate <=> 5-Hydroxy-2-oxo-4-ureido-2,5-dihydro-1H-imidazole-5-carboxylate. 5-Hydroxyisourate + H2O <=> 5-Hydroxy-2-oxo-4-ureido-2,5-dihydro-1H-imidazole-5-carboxylate (R06601, EC 3.5.2.17). Catalysed by 5-hydroxyisourate hydrolase: uraH (ORV05_25060).
- 5-Hydroxy-2-oxo-4-ureido-2,5-dihydro-1H-imidazole-5-carboxylate <=> (S)-Allantoin. 5-Hydroxy-2-oxo-4-ureido-2,5-dihydro-1H-imidazole-5-carboxylate <=> (S)-Allantoin + CO2 (R06604, EC 4.1.1.97). Catalysed by 2-oxo-4-hydroxy-4-carboxy-5-ureidoimidazoline decarboxylase: uraD (ORV05_25055).
- (S)-Allantoin <=> Allantoate. (S)-Allantoin + H2O <=> Allantoate (R02425, EC 3.5.2.5). Catalysed by allantoinase: allB (ORV05_25035).
- Allantoate <=> (S)-Ureidoglycolate + Urea. Allantoate + H2O <=> (S)-Ureidoglycolate + Urea (R02422, EC 3.5.3.4). Catalysed by allantoicase: alc (ORV05_25030).
- Urea <=> HCO3- + Ammonia. Urea + 2 H2O <=> HCO3- + 2 Ammonia (R13420, EC 3.5.1.5). Catalysed by urease subunit beta: ORV05_00390.
- 1,3,7-Trimethyluric acid <=> 3,6,8-Trimethylallantoin. 1,3,7-Trimethyluric acid + Oxygen + 2 H2O <=> 3,6,8-Trimethylallantoin + CO2 + Hydrogen peroxide (R07981, EC 1.7.3.3). Catalysed by urate oxidase: pucL.
- Acrylic acid <=> Acrylamide. Acrylic acid + Ammonia <=> Acrylamide + H2O (R05551, EC 3.5.1.4). Catalysed by amidase: ORV05_14160.
- O-Phospho-L-serine <=> L-Serine. O-Phospho-L-serine + H2O <=> L-Serine + Orthophosphate (R00582, EC 3.1.3.3). Catalysed by phosphoserine phosphatase: serB (ORV05_26170).
- D-Fructose 1-phosphate <=> Glycerone phosphate. D-Fructose 1-phosphate <=> Glycerone phosphate + D-Glyceraldehyde (R02568, EC 4.1.2.13). Catalysed by fructose-bisphosphate aldolase, class II: fbaA.
- alpha-D-Glucose <=> beta-D-Glucose (R01602, EC 5.1.3.3). Catalysed by aldose 1-epimerase: ORV05_21580.
- Butanoyl-CoA <=> Crotonoyl-CoA. Butanoyl-CoA + NADP+ <=> Crotonoyl-CoA + NADPH + H+ (R09738, EC 1.3.1.86). Catalysed by crotonyl-CoA reductase: ccrA (ORV05_03775).
- 2,4,6/3,5-Pentahydroxycyclohexanone <=> 3D-3,5/4-Trihydroxycyclohexane-1,2-dione. 2,4,6/3,5-Pentahydroxycyclohexanone <=> 3D-3,5/4-Trihydroxycyclohexane-1,2-dione + H2O (R02782, EC 4.2.1.44). Catalysed by inosose dehydratase: ORV05_10255.
- 2-Deoxy-5-keto-D-gluconic acid <=> 2-Deoxy-5-keto-D-gluconic acid 6-phosphate. 2-Deoxy-5-keto-D-gluconic acid + ATP <=> 2-Deoxy-5-keto-D-gluconic acid 6-phosphate + ADP (R05661, EC 2.7.1.92). Catalysed by 5-dehydro-2-deoxygluconokinase: iolC (ORV05_10275).
- Benzoyl phosphate <=> Benzoate. Benzoyl phosphate + H2O <=> Benzoate + Orthophosphate (R01421, EC 3.6.1.7). Catalysed by acylphosphatase: ORV05_25190.
- Cholesterol <=> Cholest-4-en-3-one. Cholesterol + Oxygen <=> Cholest-4-en-3-one + Hydrogen peroxide (R01459, EC 1.1.3.6). Catalysed by cholesterol oxidase: ORV05_11805.
- Delta4-Dafachronic acid <=> (25S)-3-Oxocholest-4-en-26-oyl-CoA. ATP + Delta4-Dafachronic acid + CoA <=> AMP + Diphosphate + (25S)-3-Oxocholest-4-en-26-oyl-CoA (R10770, EC 6.2.1.42). Catalysed by 3-oxocholest-4-en-26-oate---CoA ligase: ORV05_07420.
- (25R)-3-Oxocholest-4-en-26-oate <=> (25R)-3-Oxocholest-4-en-26-oyl-CoA. (25R)-3-Oxocholest-4-en-26-oate + ATP + CoA <=> (25R)-3-Oxocholest-4-en-26-oyl-CoA + AMP + Diphosphate (R13461, EC 6.2.1.42). Catalysed by 3-oxocholest-4-en-26-oate---CoA ligase: ORV05_07420.
- Pyridoxamine <=> Pyridoxal. Pyridoxamine + H2O + Oxygen <=> Pyridoxal + Ammonia + Hydrogen peroxide (R01710, EC 1.4.3.5). Catalysed by pyridoxamine 5'-phosphate oxidase: pdxH (ORV05_00415).
- Pyridoxine <=> Pyridoxal. Pyridoxine + Oxygen <=> Pyridoxal + Hydrogen peroxide (R01711, EC 1.4.3.5). Catalysed by pyridoxamine 5'-phosphate oxidase: pdxH.
- L-Homoserine <=> O-Phospho-L-homoserine. ATP + L-Homoserine <=> ADP + O-Phospho-L-homoserine (R01771, EC 2.7.1.39). Catalysed by homoserine kinase: thrB (ORV05_26500).
- O-Phospho-L-homoserine <=> L-Threonine. O-Phospho-L-homoserine + H2O <=> L-Threonine + Orthophosphate (R01466, EC 4.2.3.1). Catalysed by threonine synthase: thrC (ORV05_24165), thrC (ORV05_26505).
- L-Homoserine <=> L-Aspartate 4-semialdehyde. L-Homoserine + NAD+ <=> L-Aspartate 4-semialdehyde + NADH + H+ (R01773, EC 1.1.1.3). Catalysed by homoserine dehydrogenase: ORV05_26510.
- L-Homoserine <=> L-Aspartate 4-semialdehyde. L-Homoserine + NADP+ <=> L-Aspartate 4-semialdehyde + NADPH + H+ (R01775, EC 1.1.1.3). Catalysed by homoserine dehydrogenase: ORV05_26510.
- Androstenedione <=> Androsta-1,4-diene-3,17-dione. Androstenedione + Acceptor <=> Androsta-1,4-diene-3,17-dione + Reduced acceptor (R09884, EC 1.3.99.4). Catalysed by 3-oxosteroid 1-dehydrogenase: kstD (ORV05_07245).
- L-Rhamnose <=> L-Rhamnulose (R02437, EC 5.3.1.14). Catalysed by L-rhamnose isomerase / sugar isomerase: rhaI (ORV05_35975).
- LL-2,6-Diaminoheptanedioate <=> meso-2,6-Diaminoheptanedioate (R02735, EC 5.1.1.7). Catalysed by diaminopimelate epimerase: dapF (ORV05_06405).
- meso-2,6-Diaminoheptanedioate <=> L-Lysine. meso-2,6-Diaminoheptanedioate <=> L-Lysine + CO2 (R00451, EC 4.1.1.20). Catalysed by diaminopimelate decarboxylase: ORV05_09270, lysA (ORV05_26515).
- 2-Carboxy-2,5-dihydro-5-oxofuran-2-acetate <=> 2-Oxo-2,3-dihydrofuran-5-acetate. 2-Carboxy-2,5-dihydro-5-oxofuran-2-acetate <=> 2-Oxo-2,3-dihydrofuran-5-acetate + CO2 (R03470, EC 4.1.1.44). Catalysed by 4-carboxymuconolactone decarboxylase: pcaC (ORV05_04355).
- (2E)-5-Methylhexa-2,4-dienoyl-CoA <=> 3-Hydroxy-5-methylhex-4-enoyl-CoA. (2E)-5-Methylhexa-2,4-dienoyl-CoA + H2O <=> 3-Hydroxy-5-methylhex-4-enoyl-CoA (R08093, EC 4.2.1.17). Catalysed by 3-hydroxyacyl-CoA dehydrogenase / enoyl-CoA hydratase / 3-hydroxybutyryl-CoA epimerase: ORV05_03195.
- 3-Hydroxy-5-methylhex-4-enoyl-CoA <=> 5-Methyl-3-oxo-4-hexenoyl-CoA. 3-Hydroxy-5-methylhex-4-enoyl-CoA + NAD+ <=> 5-Methyl-3-oxo-4-hexenoyl-CoA + NADH + H+ (R08094, EC 1.1.1.35). Catalysed by 3-hydroxyacyl-CoA dehydrogenase / enoyl-CoA hydratase / 3-hydroxybutyryl-CoA epimerase: ORV05_03195.
- 4-Hydroxyphenylglyoxylate <=> 4-Hydroxybenzaldehyde. 4-Hydroxyphenylglyoxylate <=> 4-Hydroxybenzaldehyde + CO2 (R02672, EC 4.1.1.7). Catalysed by benzoylformate decarboxylase: mdlC (ORV05_00125), mdlC (ORV05_11785).
- O-Phospho-L-serine <=> 3-Phosphonooxypyruvate. O-Phospho-L-serine + 2-Oxoglutarate <=> 3-Phosphonooxypyruvate + L-Glutamate (R04173, EC 2.6.1.52). Catalysed by phosphoserine aminotransferase: serC (ORV05_00370).
- 2,3,4,5-Tetrahydrodipicolinate <=> (2S,4S)-4-Hydroxy-2,3,4,5-tetrahydrodipicolinate. 2,3,4,5-Tetrahydrodipicolinate + NAD+ + H2O <=> (2S,4S)-4-Hydroxy-2,3,4,5-tetrahydrodipicolinate + NADH + H+ (R04198, EC 1.17.1.8). Catalysed by 4-hydroxy-tetrahydrodipicolinate reductase: dapB (ORV05_22215).
- 2,3,4,5-Tetrahydrodipicolinate <=> (2S,4S)-4-Hydroxy-2,3,4,5-tetrahydrodipicolinate. 2,3,4,5-Tetrahydrodipicolinate + NADP+ + H2O <=> (2S,4S)-4-Hydroxy-2,3,4,5-tetrahydrodipicolinate + NADPH + H+ (R04199, EC 1.17.1.8). Catalysed by 4-hydroxy-tetrahydrodipicolinate reductase: dapB.
- Protoanemonin <=> cis-Acetylacrylate. Protoanemonin + H2O <=> cis-Acetylacrylate (R05510, EC 3.1.1.45). Catalysed by carboxymethylenebutenolidase: ORV05_02665, ORV05_15920, ORV05_27825.
- 2,3,4,5-Tetrahydrodipicolinate <=> N-Succinyl-2-L-amino-6-oxoheptanedioate. Succinyl-CoA + 2,3,4,5-Tetrahydrodipicolinate + H2O <=> CoA + N-Succinyl-2-L-amino-6-oxoheptanedioate (R04365, EC 2.3.1.117). Catalysed by 2,3,4,5-tetrahydropyridine-2,6-dicarboxylate N-succinyltransferase: dapD (ORV05_28780).
- N-Succinyl-LL-2,6-diaminoheptanedioate <=> N-Succinyl-2-L-amino-6-oxoheptanedioate. N-Succinyl-LL-2,6-diaminoheptanedioate + 2-Oxoglutarate <=> N-Succinyl-2-L-amino-6-oxoheptanedioate + L-Glutamate (R04475, EC 2.6.1.17). Catalysed by acetylornithine/N-succinyldiaminopimelate aminotransferase: ORV05_09710.
- cis-4-Carboxymethylenebut-2-en-4-olide <=> 2-Maleylacetate. cis-4-Carboxymethylenebut-2-en-4-olide + H2O <=> 2-Maleylacetate (R03893, EC 3.1.1.45). Catalysed by carboxymethylenebutenolidase: ORV05_02665, ORV05_15920, ORV05_27825.
- Ethanol <=> Acetaldehyde. Ethanol + 2 Ferricytochrome c <=> 2 Ferrocytochrome c + Acetaldehyde + 2 H+ (R05198, EC 1.1.2.8). Catalysed by alcohol dehydrogenase (cytochrome c): ORV05_12595.
- 1,2-Dichloroethane <=> 2-Chloroethanol. 1,2-Dichloroethane + H2O <=> 2-Chloroethanol + Hydrochloric acid (R05284, EC 3.8.1.5). Catalysed by haloalkane dehalogenase: ORV05_01405, ORV05_34310.
- 2-Chloroethanol <=> Chloroacetaldehyde. 2-Chloroethanol + 2 Ferricytochrome c <=> Chloroacetaldehyde + 2 Ferrocytochrome c + 2 H+ (R05285, EC 1.1.2.8). Catalysed by alcohol dehydrogenase (cytochrome c): ORV05_12595.
- Chloroacetaldehyde <=> Chloroacetic acid. Chloroacetaldehyde + NAD+ + H2O <=> Chloroacetic acid + NADH + H+ (R05286, EC 1.2.1.3). Catalysed by aldehyde dehydrogenase (NAD+): ORV05_08050, ORV05_29365.
- trans-1,3-Dichloropropene <=> trans-3-Chloro-2-propene-1-ol. trans-1,3-Dichloropropene + H2O <=> trans-3-Chloro-2-propene-1-ol + Hydrochloric acid (R05367, EC 3.8.1.5). Catalysed by haloalkane dehalogenase: ORV05_01405, ORV05_34310.
- trans-3-Chloroallyl aldehyde <=> trans-3-Chloroacrylic acid. trans-3-Chloroallyl aldehyde + H2O <=> trans-3-Chloroacrylic acid + 2 H+ (R05237, EC 1.2.1.3). Catalysed by aldehyde dehydrogenase (NAD+): ORV05_08050, ORV05_29365.
- cis-1,3-Dichloropropene <=> cis-3-Chloro-2-propene-1-ol. cis-1,3-Dichloropropene + H2O <=> cis-3-Chloro-2-propene-1-ol + Hydrochloric acid (R05368, EC 3.8.1.5). Catalysed by haloalkane dehalogenase: ORV05_01405, ORV05_34310.
- cis-3-Chloroallyl aldehyde <=> cis-3-Chloroacrylic acid. cis-3-Chloroallyl aldehyde + H2O <=> cis-3-Chloroacrylic acid + 2 H+ (R05238, EC 1.2.1.3). Catalysed by aldehyde dehydrogenase (NAD+): ORV05_08050, ORV05_29365.
- 1,3,4,6-Tetrachloro-1,4-cyclohexadiene <=> 2,4,5-Trichloro-2,5-cyclohexadiene-1-ol. 1,3,4,6-Tetrachloro-1,4-cyclohexadiene + H2O <=> 2,4,5-Trichloro-2,5-cyclohexadiene-1-ol + Hydrochloric acid (R05369, EC 3.8.1.5). Catalysed by haloalkane dehalogenase: ORV05_01405, ORV05_34310.
- 2,4,5-Trichloro-2,5-cyclohexadiene-1-ol <=> 2,5-Dichloro-2,5-cyclohexadiene-1,4-diol. 2,4,5-Trichloro-2,5-cyclohexadiene-1-ol + H2O <=> 2,5-Dichloro-2,5-cyclohexadiene-1,4-diol + Hydrochloric acid (R05370, EC 3.8.1.5). Catalysed by haloalkane dehalogenase: ORV05_01405, ORV05_34310.
- cis-2-Chloro-4-carboxymethylenebut-2-en-1,4-olide <=> 2-Chloromaleylacetate. cis-2-Chloro-4-carboxymethylenebut-2-en-1,4-olide + H2O <=> 2-Chloromaleylacetate (R05511, EC 3.1.1.45). Catalysed by carboxymethylenebutenolidase: ORV05_02665, ORV05_15920, ORV05_27825.
- trans-4-Carboxymethylenebut-2-en-4-olide <=> 2-Maleylacetate. trans-4-Carboxymethylenebut-2-en-4-olide + H2O <=> 2-Maleylacetate (R06838, EC 3.1.1.45). Catalysed by carboxymethylenebutenolidase: ORV05_02665, ORV05_15920, ORV05_27825.
- 2,5-Dichloro-carboxymethylenebut-2-en-4-olide <=> 2,5-Dichloro-4-oxohex-2-enedioate. 2,5-Dichloro-carboxymethylenebut-2-en-4-olide + H2O <=> 2,5-Dichloro-4-oxohex-2-enedioate (R06835, EC 3.1.1.45). Catalysed by carboxymethylenebutenolidase: ORV05_02665, ORV05_15920, ORV05_27825.
- 2-Phenylacetamide <=> Phenylacetic acid. 2-Phenylacetamide + H2O <=> Phenylacetic acid + Ammonia (R02540, EC 3.5.1.4). Catalysed by amidase: ORV05_14160.
- alpha-Oxo-benzeneacetic acid <=> Benzaldehyde. alpha-Oxo-benzeneacetic acid <=> Benzaldehyde + CO2 (R01764, EC 4.1.1.7). Catalysed by benzoylformate decarboxylase: mdlC.
- beta-1,2,3,4,5,6-Hexachlorocyclohexane <=> beta-2,3,4,5,6-Pentachlorocyclohexanol. beta-1,2,3,4,5,6-Hexachlorocyclohexane + H2O <=> beta-2,3,4,5,6-Pentachlorocyclohexanol + Hydrochloric acid (R07669, EC 3.8.1.5). Catalysed by haloalkane dehalogenase: ORV05_01405, ORV05_34310.
- beta-2,3,4,5,6-Pentachlorocyclohexanol <=> beta-2,3,5,6-Tetrachloro-1,4-cyclohexanediol. beta-2,3,4,5,6-Pentachlorocyclohexanol + H2O <=> beta-2,3,5,6-Tetrachloro-1,4-cyclohexanediol + Hydrochloric acid (R07670, EC 3.8.1.5). Catalysed by haloalkane dehalogenase: ORV05_01405, ORV05_34310.
- Benzamide <=> Benzoate. Benzamide + H2O <=> Benzoate + Ammonia (R05590, EC 3.5.1.4). Catalysed by amidase: ORV05_14160.
- 2,4-Diamino-6-nitrotoluene <=> 2,4-Diamino-6-hydroxylaminotoluene (R08034, EC 1.12.99.6, 1.2.7.1). Catalysed by pyruvate ferredoxin oxidoreductase beta subunit: ORV05_27115; pyruvate ferredoxin oxidoreductase gamma subunit: ORV05_27105; hydrogenase small subunit: ORV05_16590.
- 5-Fluoromuconolactone <=> 2-Maleylacetate. 5-Fluoromuconolactone + H2O <=> 2-Maleylacetate + Hydrofluoric acid (R08120, EC 3.1.1.45). Catalysed by carboxymethylenebutenolidase: ORV05_02665, ORV05_15920, ORV05_27825.
- 4-Fluoromuconolactone <=> 2-Maleylacetate. 4-Fluoromuconolactone + H2O <=> 2-Maleylacetate + Hydrofluoric acid (R08121, EC 3.1.1.45). Catalysed by carboxymethylenebutenolidase: ORV05_02665, ORV05_15920, ORV05_27825.
- 2,3,5-Trichlorodienelactone <=> 2,3,5-Trichloromaleylacetate. 2,3,5-Trichlorodienelactone + H2O <=> 2,3,5-Trichloromaleylacetate (R09136, EC 3.1.1.45). Catalysed by carboxymethylenebutenolidase: ORV05_02665, ORV05_15920, ORV05_27825.
- 3-Chloro-2-methyldienelactone <=> 3-Chloro-2-methylmaleylacetate. 3-Chloro-2-methyldienelactone + H2O <=> 3-Chloro-2-methylmaleylacetate (R09220, EC 3.1.1.45). Catalysed by carboxymethylenebutenolidase: ORV05_02665, ORV05_15920, ORV05_27825.
- 2-Chloro-5-methyl-cis-dienelactone <=> 2-Chloro-5-methylmaleylacetate. 2-Chloro-5-methyl-cis-dienelactone + H2O <=> 2-Chloro-5-methylmaleylacetate (R09222, EC 3.1.1.45). Catalysed by carboxymethylenebutenolidase: ORV05_02665, ORV05_15920, ORV05_27825.

Other genes on the map
- ORV05_07065: CaiB/BaiF CoA-transferase family protein [K01796; EC 5.1.99.4]
- ORV05_10860: CaiB/BaiF CoA-transferase family protein [K01796; EC 5.1.99.4]
- ORV05_07355: SDR family oxidoreductase [K28225; EC 1.1.-.-]

Modules complete in this genome
- Ectoine biosynthesis, aspartate => ectoine (M00033)
- Pentose phosphate pathway, oxidative phase, glucose-6P => ribulose-5P (M00006)
- Pentose phosphate pathway, non-oxidative phase, fructose-6P => ribose-5P (M00007)
- Entner-Doudoroff pathway, glucose-6P => glyceraldehyde-3P + pyruvate (M00008)
- Assimilatory sulfate reduction, sulfate => H2S (M00176)
- Trans-cinnamate degradation, trans-cinnamate => acetyl-CoA (M00545)
- Dissimilatory nitrate reduction, nitrate => ammonia (M00530)
